Path2Models BMID000000140423: Carotenoid biosynthesis
Organism: Pseudomonas putida (strain GB-1)
10 reactions and 1 gene.
The model assigns no subsystems; reactions are grouped by the KEGG pathway of their KEGG reaction, so a group may be only a fragment of its pathway. Arrows are two-way because the pipeline did not curate directions.

1. alpha-cryptoxanthin,NADH:oxygen 3-oxidoreductase, EC 1.14.13.129
   H2O + lutein + NAD(+) ⇌ H(+) + NADH(2-) + alpha-cryptoxanthin + dioxygen  (intracellular)
   Genes: PputGB1_2647
   KEGG R07851

2. echinenone,NADH:oxygen 3'-oxidoreductase, EC 1.14.13.129
   H2O + 3'-hydroxyechinenone + NAD(+) ⇌ H(+) + NADH(2-) + echinenone + dioxygen  (intracellular)
   Genes: PputGB1_2647
   KEGG R07561

3. echinenone,NADH:oxygen 3-oxidoreductase, EC 1.14.13.129
   H2O + 3-hydroxyechinenone + NAD(+) ⇌ H(+) + NADH(2-) + echinenone + dioxygen  (intracellular)
   Genes: PputGB1_2647
   KEGG R07562

4. canthaxanthin,NADH:oxygen 3-oxidoreductase, EC 1.14.13.129
   H2O + adonirubin + NAD(+) ⇌ H(+) + NADH(2-) + canthaxanthin + dioxygen  (intracellular)
   Genes: PputGB1_2647
   KEGG R07568

5. phoenicoxanthin,NADH:oxygen 3'-oxidoreductase, EC 1.14.13.129
   H2O + astaxanthin + NAD(+) ⇌ H(+) + NADH(2-) + adonirubin + dioxygen  (intracellular)
   Genes: PputGB1_2647
   KEGG R07572

6. 3'-hydroxyechinenone,NADH:oxygen 3-oxidoreductase, EC 1.14.13.129
   H2O + adonixanthin + NAD(+) ⇌ H(+) + NADH(2-) + 3'-hydroxyechinenone + dioxygen  (intracellular)
   Genes: PputGB1_2647
   KEGG R07569

7. 3-hydroxyechinenone,NADH:oxygen 3'-oxidoreductase, EC 1.14.13.129
   H2O + adonixanthin + NAD(+) ⇌ H(+) + NADH(2-) + dioxygen + 3-hydroxyechinenone  (intracellular)
   Genes: PputGB1_2647
   KEGG R07570

8. beta-cryptoxanthin,NADH:oxygen 3'-oxidoreductase, EC 1.14.13.129
   H2O + zeaxanthin + NAD(+) ⇌ H(+) + NADH(2-) + beta-cryptoxanthin + dioxygen  (intracellular)
   Genes: PputGB1_2647
   KEGG R07559

9. beta-carotene,NADH:oxygen 3-oxidoreductase, EC 1.14.13.129
   beta-cryptoxanthin + H2O + NAD(+) ⇌ H(+) + NADH(2-) + dioxygen + all-trans-beta-carotene  (intracellular)
   Genes: PputGB1_2647
   KEGG R07558

10. alpha-carotene,NADH:oxygen 3-oxidoreductase, EC 1.14.13.129
   H2O + NAD(+) + zeinoxanthin ⇌ H(+) + NADH(2-) + alpha-carotene + dioxygen  (intracellular)
   Genes: PputGB1_2647
   KEGG R07530